Path2Models BMID000000142746: Pentose and glucuronate interconversions
Organism: Pseudomonas aeruginosa DK2
5 reactions and 9 genes.
The model assigns no subsystems; reactions are grouped by the KEGG pathway of their KEGG reaction, so a group may be only a fragment of its pathway. Arrows are two-way because the pipeline did not curate directions.

1. D-Ribulose-5-phosphate 3-epimerase, EC 5.1.3.1
   D-xylulose 5-phosphate(2-) ⇌ D-ribulose 5-phosphate(2-)  (intracellular)
   Genes: PADK2_03060
   KEGG R01529

2. ATP:D-xylulose 5-phosphotransferase, EC 2.7.1.17
   H(+) + D-xylulose 5-phosphate(2-) + ADP ⇌ ATP + D-Xylulose  (intracellular)
   Genes: PADK2_13555
   KEGG R01639

3. UTP:alpha-D-glucose-1-phosphate uridylyltransferase, EC 2.7.7.9
   H(+) + diphosphate(3-) + UDP-D-glucose(2-) ⇌ H(+) + UTP (3-) + alpha-D-glucose 1-phosphate(2-)  (intracellular)
   Genes: PADK2_15530
   KEGG R00289

4. UDP-glucose:NAD+ 6-oxidoreductase, EC 1.1.1.22
   H2O + UDP-D-glucose(2-) + 2 NAD(+) ⇌ 3 H(+) + 2 NADH(2-) + UDP-alpha-D-glucuronate(3-)  (intracellular)
   Genes: PADK2_06570 or PADK2_15535
   KEGG R00286

5. 2,5-dioxopentanoate:NADP+ 5-oxidoreductase, EC 1.2.1.-, 1.2.1.26, 1.2.1.3
   H2O + NADP(+) + 2,5-dioxopentanoate ⇌ 2 H(+) + 2-oxoglutarate + NADPH  (intracellular)
   Genes: PADK2_04215 or PADK2_15730 or PADK2_20550 or PADK2_25985
   KEGG R00264